A KEGG organism pathway
Organism: Gorilla gorilla gorilla (western lowland gorilla) (Eukaryotes > Animals > Mammals > Primates) (part 1 of 15)
Genes are placed on KEGG's reference pathway by orthology. The organism may not use every step.

Reaction sequence 1:
1. Cholesterol <=> 7alpha-Hydroxycholesterol. Cholesterol + Oxygen + [Reduced NADPH---hemoprotein reductase] <=> 7alpha-Hydroxycholesterol + [Oxidized NADPH---hemoprotein reductase] + H2O (R01463, EC 1.14.14.23). Catalysed by cholesterol 7alpha-monooxygenase: CYP7A1 (101132324).
2. 7alpha-Hydroxycholesterol <=> 7alpha-Hydroxycholest-4-en-3-one. 7alpha-Hydroxycholesterol + NAD+ <=> 7alpha-Hydroxycholest-4-en-3-one + NADH + H+ (R04263, EC 1.1.1.181). Catalysed by cholest-5-ene-3beta,7alpha-diol 3beta-dehydrogenase: HSD3B7 (101148659).
3. 7alpha-Hydroxycholest-4-en-3-one <=> 4-Cholesten-7alpha,12alpha-diol-3-one. 7alpha-Hydroxycholest-4-en-3-one + [Reduced NADPH---hemoprotein reductase] + Oxygen <=> 4-Cholesten-7alpha,12alpha-diol-3-one + [Oxidized NADPH---hemoprotein reductase] + H2O (R04826, EC 1.14.14.139). Catalysed by sterol 12-alpha-hydroxylase: CYP8B1 (101147556).
4. 4-Cholesten-7alpha,12alpha-diol-3-one <=> 7alpha,12alpha-Dihydroxy-5beta-cholestan-3-one. 7alpha,12alpha-Dihydroxy-5beta-cholestan-3-one + NADP+ <=> 4-Cholesten-7alpha,12alpha-diol-3-one + NADPH + H+ (R04823, EC 1.3.1.3). Catalysed by 3-oxo-5-beta-steroid 4-dehydrogenase: AKR1D1 (101127761).
5. 7alpha,12alpha-Dihydroxy-5beta-cholestan-3-one <=> 3alpha,7alpha,12alpha-Trihydroxy-5beta-cholestane. 3alpha,7alpha,12alpha-Trihydroxy-5beta-cholestane + NAD+ <=> 7alpha,12alpha-Dihydroxy-5beta-cholestan-3-one + NADH + H+ (R04824, EC 1.1.1.50). Catalysed by 3alpha-hydroxysteroid 3-dehydrogenase / chlordecone reductase: 101148343. Alternatively: 3alpha,7alpha,12alpha-Trihydroxy-5beta-cholestane + NADP+ <=> 7alpha,12alpha-Dihydroxy-5beta-cholestan-3-one + NADPH + H+ (R04825, EC 1.1.1.50). Catalysed by 3alpha-hydroxysteroid 3-dehydrogenase / chlordecone reductase: 101148343.
6. 3alpha,7alpha,12alpha-Trihydroxy-5beta-cholestane <=> 3alpha,7alpha,12alpha,26-Tetrahydroxy-5beta-cholestane. 3alpha,7alpha,12alpha-Trihydroxy-5beta-cholestane + Oxygen + 2 H+ + 2 Reduced adrenal ferredoxin <=> 3alpha,7alpha,12alpha,26-Tetrahydroxy-5beta-cholestane + H2O + 2 Oxidized adrenal ferredoxin (R04807, EC 1.14.15.15). Catalysed by cholestanetriol 26-monooxygenase: CYP27A1 (101131774).
7. 3alpha,7alpha,12alpha,26-Tetrahydroxy-5beta-cholestane <=> 3alpha,7alpha,12alpha-Trihydroxy-5beta-cholestan-26-al (R08759, EC 1.14.15.15). Catalysed by cholestanetriol 26-monooxygenase: CYP27A1.
8. 3alpha,7alpha,12alpha-Trihydroxy-5beta-cholestan-26-al <=> 3alpha,7alpha,12alpha-Trihydroxy-5beta-cholestanoate. 3alpha,7alpha,12alpha-Trihydroxy-5beta-cholestan-26-al + Oxygen + 2 H+ + 2 Reduced adrenal ferredoxin <=> 3alpha,7alpha,12alpha-Trihydroxy-5beta-cholestanoate + H2O + 2 Oxidized adrenal ferredoxin (R08761, EC 1.14.15.15). Catalysed by cholestanetriol 26-monooxygenase: CYP27A1.
9. 3alpha,7alpha,12alpha-Trihydroxy-5beta-cholestanoate <=> (25R)-3alpha,7alpha,12alpha-Trihydroxy-5beta-cholestan-26-oyl-CoA. 3alpha,7alpha,12alpha-Trihydroxy-5beta-cholestanoate + ATP + CoA <=> (25R)-3alpha,7alpha,12alpha-Trihydroxy-5beta-cholestan-26-oyl-CoA + AMP + Diphosphate (R08733, EC 6.2.1.7). Catalysed by solute carrier family 27 (fatty acid transporter), member 5: SLC27A5 (101141402).
10. (25R)-3alpha,7alpha,12alpha-Trihydroxy-5beta-cholestan-26-oyl-CoA <=> (25S)-3alpha,7alpha,12alpha-Trihydroxy-5beta-cholestan-26-oyl-CoA (R08734, EC 5.1.99.4). Catalysed by alpha-methylacyl-CoA racemase: AMACR (101150575).
11. (25S)-3alpha,7alpha,12alpha-Trihydroxy-5beta-cholestan-26-oyl-CoA <=> (24E)-3alpha,7alpha,12alpha-Trihydroxy-5beta-cholest-24-enoyl-CoA. (25S)-3alpha,7alpha,12alpha-Trihydroxy-5beta-cholestan-26-oyl-CoA + Acceptor <=> (24E)-3alpha,7alpha,12alpha-Trihydroxy-5beta-cholest-24-enoyl-CoA + Reduced acceptor (R08735, EC 1.17.99.3). Catalysed by 3alpha,7alpha,12alpha-trihydroxy-5beta-cholestanoyl-CoA 24-hydroxylase: ACOX2 (101135855).
12. (24E)-3alpha,7alpha,12alpha-Trihydroxy-5beta-cholest-24-enoyl-CoA <=> (24R,25R)-3alpha,7alpha,12alpha,24-Tetrahydroxy-5beta-cholestanoyl-CoA. (24R,25R)-3alpha,7alpha,12alpha,24-Tetrahydroxy-5beta-cholestanoyl-CoA <=> (24E)-3alpha,7alpha,12alpha-Trihydroxy-5beta-cholest-24-enoyl-CoA + H2O (R04813, EC 4.2.1.107). Catalysed by (3R)-3-hydroxyacyl-CoA dehydrogenase / 3a,7a,12a-trihydroxy-5b-cholest-24-enoyl-CoA hydratase / enoyl-CoA hydratase 2: HSD17B4 (101129538).
13. (24R,25R)-3alpha,7alpha,12alpha,24-Tetrahydroxy-5beta-cholestanoyl-CoA <=> 3alpha,7alpha,12alpha-Trihydroxy-5beta-24-oxocholestanoyl-CoA. (24R,25R)-3alpha,7alpha,12alpha,24-Tetrahydroxy-5beta-cholestanoyl-CoA + NAD+ <=> 3alpha,7alpha,12alpha-Trihydroxy-5beta-24-oxocholestanoyl-CoA + NADH + H+ (R04812, EC 1.1.1.-). Catalysed by (3R)-3-hydroxyacyl-CoA dehydrogenase / 3a,7a,12a-trihydroxy-5b-cholest-24-enoyl-CoA hydratase / enoyl-CoA hydratase 2: HSD17B4.
14. 3alpha,7alpha,12alpha-Trihydroxy-5beta-24-oxocholestanoyl-CoA <=> Choloyl-CoA. Propanoyl-CoA + Choloyl-CoA <=> CoA + 3alpha,7alpha,12alpha-Trihydroxy-5beta-24-oxocholestanoyl-CoA (R03719, EC 2.3.1.176). Catalysed by sterol carrier protein 2: SCP2 (101143883).
15. Choloyl-CoA <=> Cholic acid. Choloyl-CoA + H2O <=> Cholic acid + CoA (R07296, EC 3.1.2.27). Catalysed by bile acid-CoA:amino acid N-acyltransferase: BAAT (101140183); acyl-CoA thioesterase 8: ACOT8 (101153013).
16. From the product of step 2: 7alpha-Hydroxycholest-4-en-3-one <=> 7alpha-Hydroxy-5beta-cholestan-3-one. 7alpha-Hydroxy-5beta-cholestan-3-one + NADP+ <=> 7alpha-Hydroxycholest-4-en-3-one + NADPH + H+ (R04817, EC 1.3.1.3). Catalysed by 3-oxo-5-beta-steroid 4-dehydrogenase: AKR1D1.
17. 7alpha-Hydroxy-5beta-cholestan-3-one <=> 3alpha,7alpha-Dihydroxy-5beta-cholestane. 3alpha,7alpha-Dihydroxy-5beta-cholestane + NAD+ <=> 7alpha-Hydroxy-5beta-cholestan-3-one + NADH + H+ (R04818, EC 1.1.1.50). Catalysed by 3alpha-hydroxysteroid 3-dehydrogenase / chlordecone reductase: 101148343. Alternatively: 3alpha,7alpha-Dihydroxy-5beta-cholestane + NADP+ <=> 7alpha-Hydroxy-5beta-cholestan-3-one + NADPH + H+ (R04819, EC 1.1.1.50). Catalysed by 3alpha-hydroxysteroid 3-dehydrogenase / chlordecone reductase: 101148343.
18. 3alpha,7alpha-Dihydroxy-5beta-cholestane <=> 3alpha,7alpha,26-Trihydroxy-5beta-cholestane. 3alpha,7alpha-Dihydroxy-5beta-cholestane + Oxygen + 2 H+ + 2 Reduced adrenal ferredoxin <=> 3alpha,7alpha,26-Trihydroxy-5beta-cholestane + H2O + 2 Oxidized adrenal ferredoxin (R04806, EC 1.14.15.15). Catalysed by cholestanetriol 26-monooxygenase: CYP27A1.
19. 3alpha,7alpha,26-Trihydroxy-5beta-cholestane <=> 3alpha,7alpha-Dihydroxy-5beta-cholestan-26-al (R08758, EC 1.14.15.15). Catalysed by cholestanetriol 26-monooxygenase: CYP27A1.
20. 3alpha,7alpha-Dihydroxy-5beta-cholestan-26-al <=> 3alpha,7alpha-Dihydroxy-5beta-cholestanate. 3alpha,7alpha-Dihydroxy-5beta-cholestan-26-al + Oxygen + 2 H+ + 2 Reduced adrenal ferredoxin <=> 3alpha,7alpha-Dihydroxy-5beta-cholestanate + H2O + 2 Oxidized adrenal ferredoxin (R08760, EC 1.14.15.15). Catalysed by cholestanetriol 26-monooxygenase: CYP27A1.
21. 3alpha,7alpha-Dihydroxy-5beta-cholestanate <=> (25R)-3alpha,7alpha-Dihydroxy-5beta-cholestanoyl-CoA. 3alpha,7alpha-Dihydroxy-5beta-cholestanate + ATP + CoA <=> (25R)-3alpha,7alpha-Dihydroxy-5beta-cholestanoyl-CoA + AMP + Diphosphate (R08738, EC 6.2.1.7). Catalysed by solute carrier family 27 (fatty acid transporter), member 5: SLC27A5.
22. (25R)-3alpha,7alpha-Dihydroxy-5beta-cholestanoyl-CoA <=> (25S)-3alpha,7alpha-Dihydroxy-5beta-cholestanoyl-CoA (R08739, EC 5.1.99.4). Catalysed by alpha-methylacyl-CoA racemase: AMACR.
23. (25S)-3alpha,7alpha-Dihydroxy-5beta-cholestanoyl-CoA <=> (24E)-3alpha,7alpha-Dihydroxy-5beta-cholest-24-enoyl-CoA. (25S)-3alpha,7alpha-Dihydroxy-5beta-cholestanoyl-CoA + Acceptor <=> (24E)-3alpha,7alpha-Dihydroxy-5beta-cholest-24-enoyl-CoA + Reduced acceptor (R08740, EC 1.17.99.3). Catalysed by 3alpha,7alpha,12alpha-trihydroxy-5beta-cholestanoyl-CoA 24-hydroxylase: ACOX2.
24. (24E)-3alpha,7alpha-Dihydroxy-5beta-cholest-24-enoyl-CoA <=> (24R,25R)-3alpha,7alpha,24-Trihydroxy-5beta-cholestanoyl-CoA. (24E)-3alpha,7alpha-Dihydroxy-5beta-cholest-24-enoyl-CoA + H2O <=> (24R,25R)-3alpha,7alpha,24-Trihydroxy-5beta-cholestanoyl-CoA (R04809, EC 4.2.1.107). Catalysed by (3R)-3-hydroxyacyl-CoA dehydrogenase / 3a,7a,12a-trihydroxy-5b-cholest-24-enoyl-CoA hydratase / enoyl-CoA hydratase 2: HSD17B4.
25. (24R,25R)-3alpha,7alpha,24-Trihydroxy-5beta-cholestanoyl-CoA <=> 3alpha,7alpha-Dihydroxy-5beta-24-oxocholestanoyl-CoA. (24R,25R)-3alpha,7alpha,24-Trihydroxy-5beta-cholestanoyl-CoA + NAD+ <=> 3alpha,7alpha-Dihydroxy-5beta-24-oxocholestanoyl-CoA + NADH + H+ (R04810, EC 1.1.1.-). Catalysed by (3R)-3-hydroxyacyl-CoA dehydrogenase / 3a,7a,12a-trihydroxy-5b-cholest-24-enoyl-CoA hydratase / enoyl-CoA hydratase 2: HSD17B4.
26. 3alpha,7alpha-Dihydroxy-5beta-24-oxocholestanoyl-CoA <=> Chenodeoxycholoyl-CoA. Propanoyl-CoA + Chenodeoxycholoyl-CoA <=> CoA + 3alpha,7alpha-Dihydroxy-5beta-24-oxocholestanoyl-CoA (R04811, EC 2.3.1.176). Catalysed by sterol carrier protein 2: SCP2.
27. Chenodeoxycholoyl-CoA <=> Chenodeoxycholate. Chenodeoxycholate + CoA <=> Chenodeoxycholoyl-CoA + H2O (R03974, EC 3.1.2.27). Catalysed by bile acid-CoA:amino acid N-acyltransferase: BAAT; acyl-CoA thioesterase 8: ACOT8.

Reaction sequence 2:
1. Acetyl-[acyl-carrier protein] + Malonyl-[acyl-carrier protein] <=> Acetoacetyl-[acp]. Acetyl-[acyl-carrier protein] + Malonyl-[acyl-carrier protein] <=> Acetoacetyl-[acp] + CO2 + Acyl-carrier protein (R04355, EC 2.3.1.179, 2.3.1.85). Catalysed by fatty acid synthase, animal type: FASN (101151060); 3-oxoacyl-[acyl-carrier-protein] synthase II: OXSM (101130466).
2. Acetoacetyl-[acp] <=> (3R)-3-Hydroxybutanoyl-[acyl-carrier protein]. (3R)-3-Hydroxybutanoyl-[acyl-carrier protein] + NADP+ <=> Acetoacetyl-[acp] + NADPH + H+ (R04533, EC 2.3.1.85, 1.1.1.-). Catalysed by fatty acid synthase, animal type: FASN; carbonyl reductase 4 / 3-oxoacyl-[acyl-carrier protein] reductase beta subunit: CBR4 (101141113).
3. (3R)-3-Hydroxybutanoyl-[acyl-carrier protein] <=> But-2-enoyl-[acyl-carrier protein]. (3R)-3-Hydroxybutanoyl-[acyl-carrier protein] <=> But-2-enoyl-[acyl-carrier protein] + H2O (R04428, EC 2.3.1.85, 4.2.1.-). Catalysed by fatty acid synthase, animal type: FASN; 3-hydroxyacyl-thioester dehydratase, animal type: HTD2 (115930083), HTD2 (134758057).
4. But-2-enoyl-[acyl-carrier protein] <=> Butyryl-[acp]. Butyryl-[acp] + NADP+ <=> But-2-enoyl-[acyl-carrier protein] + NADPH + H+ (R04430, EC 2.3.1.85, 1.3.1.-). Catalysed by fatty acid synthase, animal type: FASN; mitochondrial enoyl-[acyl-carrier protein] reductase / trans-2-enoyl-CoA reductase: MECR (101131268).
5. Butyryl-[acp] + Malonyl-[acyl-carrier protein] <=> 3-Oxohexanoyl-[acp]. Butyryl-[acp] + Malonyl-[acyl-carrier protein] <=> 3-Oxohexanoyl-[acp] + CO2 + Acyl-carrier protein (R04952, EC 2.3.1.179, 2.3.1.85). Catalysed by fatty acid synthase, animal type: FASN; 3-oxoacyl-[acyl-carrier-protein] synthase II: OXSM.
6. 3-Oxohexanoyl-[acp] <=> (3R)-3-Hydroxyhexanoyl-[acyl-carrier protein]. (3R)-3-Hydroxyhexanoyl-[acyl-carrier protein] + NADP+ <=> 3-Oxohexanoyl-[acp] + NADPH + H+ (R04953, EC 2.3.1.85, 1.1.1.-). Catalysed by fatty acid synthase, animal type: FASN; carbonyl reductase 4 / 3-oxoacyl-[acyl-carrier protein] reductase beta subunit: CBR4.
7. (3R)-3-Hydroxyhexanoyl-[acyl-carrier protein] <=> trans-Hex-2-enoyl-[acp]. (3R)-3-Hydroxyhexanoyl-[acyl-carrier protein] <=> trans-Hex-2-enoyl-[acp] + H2O (R04954, EC 2.3.1.85, 4.2.1.-). Catalysed by fatty acid synthase, animal type: FASN; 3-hydroxyacyl-thioester dehydratase, animal type: HTD2.
8. trans-Hex-2-enoyl-[acp] <=> Hexanoyl-[acp]. Hexanoyl-[acp] + NADP+ <=> trans-Hex-2-enoyl-[acp] + NADPH + H+ (R04956, EC 2.3.1.85, 1.3.1.-). Catalysed by fatty acid synthase, animal type: FASN; mitochondrial enoyl-[acyl-carrier protein] reductase / trans-2-enoyl-CoA reductase: MECR.
9. Hexanoyl-[acp] + Malonyl-[acyl-carrier protein] <=> 3-Oxooctanoyl-[acp]. Hexanoyl-[acp] + Malonyl-[acyl-carrier protein] <=> 3-Oxooctanoyl-[acp] + CO2 + Acyl-carrier protein (R04957, EC 2.3.1.179, 2.3.1.85). Catalysed by fatty acid synthase, animal type: FASN; 3-oxoacyl-[acyl-carrier-protein] synthase II: OXSM.
10. 3-Oxooctanoyl-[acp] <=> (3R)-3-Hydroxyoctanoyl-[acyl-carrier protein]. (3R)-3-Hydroxyoctanoyl-[acyl-carrier protein] + NADP+ <=> 3-Oxooctanoyl-[acp] + NADPH + H+ (R04536, EC 2.3.1.85, 1.1.1.-). Catalysed by fatty acid synthase, animal type: FASN; carbonyl reductase 4 / 3-oxoacyl-[acyl-carrier protein] reductase beta subunit: CBR4.
11. (3R)-3-Hydroxyoctanoyl-[acyl-carrier protein] <=> trans-Oct-2-enoyl-[acp]. (3R)-3-Hydroxyoctanoyl-[acyl-carrier protein] <=> trans-Oct-2-enoyl-[acp] + H2O (R04537, EC 2.3.1.85, 4.2.1.-). Catalysed by fatty acid synthase, animal type: FASN; 3-hydroxyacyl-thioester dehydratase, animal type: HTD2.
12. trans-Oct-2-enoyl-[acp] <=> Octanoyl-[acp]. Octanoyl-[acp] + NADP+ <=> trans-Oct-2-enoyl-[acp] + NADPH + H+ (R04959, EC 2.3.1.85, 1.3.1.-). Catalysed by fatty acid synthase, animal type: FASN; mitochondrial enoyl-[acyl-carrier protein] reductase / trans-2-enoyl-CoA reductase: MECR.
13. Octanoyl-[acp] + Malonyl-[acyl-carrier protein] <=> 3-Oxodecanoyl-[acp]. Octanoyl-[acp] + Malonyl-[acyl-carrier protein] <=> 3-Oxodecanoyl-[acp] + CO2 + Acyl-carrier protein (R04960, EC 2.3.1.179, 2.3.1.85). Catalysed by fatty acid synthase, animal type: FASN; 3-oxoacyl-[acyl-carrier-protein] synthase II: OXSM.
14. 3-Oxodecanoyl-[acp] <=> (3R)-3-Hydroxydecanoyl-[acyl-carrier protein]. (3R)-3-Hydroxydecanoyl-[acyl-carrier protein] + NADP+ <=> 3-Oxodecanoyl-[acp] + NADPH (R04534, EC 2.3.1.85, 1.1.1.-). Catalysed by fatty acid synthase, animal type: FASN; carbonyl reductase 4 / 3-oxoacyl-[acyl-carrier protein] reductase beta subunit: CBR4.
15. (3R)-3-Hydroxydecanoyl-[acyl-carrier protein] <=> trans-Dec-2-enoyl-[acp]. (3R)-3-Hydroxydecanoyl-[acyl-carrier protein] <=> trans-Dec-2-enoyl-[acp] + H2O (R04535, EC 2.3.1.85, 4.2.1.-). Catalysed by fatty acid synthase, animal type: FASN; 3-hydroxyacyl-thioester dehydratase, animal type: HTD2.
16. trans-Dec-2-enoyl-[acp] <=> Decanoyl-[acp]. Decanoyl-[acp] + NADP+ <=> trans-Dec-2-enoyl-[acp] + NADPH + H+ (R04962, EC 2.3.1.85, 1.3.1.-). Catalysed by fatty acid synthase, animal type: FASN; mitochondrial enoyl-[acyl-carrier protein] reductase / trans-2-enoyl-CoA reductase: MECR.
17. Decanoyl-[acp] + Malonyl-[acyl-carrier protein] <=> 3-Oxododecanoyl-[acp]. Decanoyl-[acp] + Malonyl-[acyl-carrier protein] <=> 3-Oxododecanoyl-[acp] + CO2 + Acyl-carrier protein (R04963, EC 2.3.1.179, 2.3.1.85). Catalysed by fatty acid synthase, animal type: FASN; 3-oxoacyl-[acyl-carrier-protein] synthase II: OXSM.
18. 3-Oxododecanoyl-[acp] <=> (3R)-3-Hydroxydodecanoyl-[acyl-carrier protein]. (3R)-3-Hydroxydodecanoyl-[acyl-carrier protein] + NADP+ <=> 3-Oxododecanoyl-[acp] + NADPH + H+ (R04964, EC 2.3.1.85, 1.1.1.-). Catalysed by fatty acid synthase, animal type: FASN; carbonyl reductase 4 / 3-oxoacyl-[acyl-carrier protein] reductase beta subunit: CBR4.
19. (3R)-3-Hydroxydodecanoyl-[acyl-carrier protein] <=> trans-Dodec-2-enoyl-[acp]. (3R)-3-Hydroxydodecanoyl-[acyl-carrier protein] <=> trans-Dodec-2-enoyl-[acp] + H2O (R04965, EC 2.3.1.85, 4.2.1.-). Catalysed by fatty acid synthase, animal type: FASN; 3-hydroxyacyl-thioester dehydratase, animal type: HTD2.
20. trans-Dodec-2-enoyl-[acp] <=> Dodecanoyl-[acyl-carrier protein]. Dodecanoyl-[acyl-carrier protein] + NADP+ <=> trans-Dodec-2-enoyl-[acp] + NADPH + H+ (R04725, EC 2.3.1.85, 1.3.1.-). Catalysed by fatty acid synthase, animal type: FASN; mitochondrial enoyl-[acyl-carrier protein] reductase / trans-2-enoyl-CoA reductase: MECR.
21. Dodecanoyl-[acyl-carrier protein] + Malonyl-[acyl-carrier protein] <=> 3-Oxotetradecanoyl-[acp]. Dodecanoyl-[acyl-carrier protein] + Malonyl-[acyl-carrier protein] <=> 3-Oxotetradecanoyl-[acp] + CO2 + Acyl-carrier protein (R04726, EC 2.3.1.179, 2.3.1.85). Catalysed by fatty acid synthase, animal type: FASN; 3-oxoacyl-[acyl-carrier-protein] synthase II: OXSM.
22. 3-Oxotetradecanoyl-[acp] <=> (3R)-3-Hydroxytetradecanoyl-[acyl-carrier protein]. (3R)-3-Hydroxytetradecanoyl-[acyl-carrier protein] + NADP+ <=> 3-Oxotetradecanoyl-[acp] + NADPH + H+ (R04566, EC 2.3.1.85, 1.1.1.-). Catalysed by fatty acid synthase, animal type: FASN; carbonyl reductase 4 / 3-oxoacyl-[acyl-carrier protein] reductase beta subunit: CBR4.
23. (3R)-3-Hydroxytetradecanoyl-[acyl-carrier protein] <=> trans-Tetradec-2-enoyl-[acp]. (3R)-3-Hydroxytetradecanoyl-[acyl-carrier protein] <=> trans-Tetradec-2-enoyl-[acp] + H2O (R04568, EC 2.3.1.85, 4.2.1.-). Catalysed by fatty acid synthase, animal type: FASN; 3-hydroxyacyl-thioester dehydratase, animal type: HTD2.
24. trans-Tetradec-2-enoyl-[acp] <=> Tetradecanoyl-[acp]. Tetradecanoyl-[acp] + NADP+ <=> trans-Tetradec-2-enoyl-[acp] + NADPH + H+ (R04967, EC 2.3.1.85, 1.3.1.-). Catalysed by fatty acid synthase, animal type: FASN; mitochondrial enoyl-[acyl-carrier protein] reductase / trans-2-enoyl-CoA reductase: MECR.
25. Tetradecanoyl-[acp] + Malonyl-[acyl-carrier protein] <=> 3-Oxohexadecanoyl-[acp]. Tetradecanoyl-[acp] + Malonyl-[acyl-carrier protein] <=> 3-Oxohexadecanoyl-[acp] + CO2 + Acyl-carrier protein (R04968, EC 2.3.1.179, 2.3.1.85). Catalysed by fatty acid synthase, animal type: FASN; 3-oxoacyl-[acyl-carrier-protein] synthase II: OXSM.
26. 3-Oxohexadecanoyl-[acp] <=> (3R)-3-Hydroxypalmitoyl-[acyl-carrier protein]. (3R)-3-Hydroxypalmitoyl-[acyl-carrier protein] + NADP+ <=> 3-Oxohexadecanoyl-[acp] + NADPH + H+ (R04543, EC 2.3.1.85, 1.1.1.-). Catalysed by fatty acid synthase, animal type: FASN; carbonyl reductase 4 / 3-oxoacyl-[acyl-carrier protein] reductase beta subunit: CBR4.
27. (3R)-3-Hydroxypalmitoyl-[acyl-carrier protein] <=> trans-Hexadec-2-enoyl-[acp]. (3R)-3-Hydroxypalmitoyl-[acyl-carrier protein] <=> trans-Hexadec-2-enoyl-[acp] + H2O (R04544, EC 2.3.1.85, 4.2.1.-). Catalysed by fatty acid synthase, animal type: FASN; 3-hydroxyacyl-thioester dehydratase, animal type: HTD2.
28. trans-Hexadec-2-enoyl-[acp] <=> Hexadecanoyl-[acp]. Hexadecanoyl-[acp] + NADP+ <=> trans-Hexadec-2-enoyl-[acp] + NADPH + H+ (R04970, EC 2.3.1.85, 1.3.1.-). Catalysed by fatty acid synthase, animal type: FASN; mitochondrial enoyl-[acyl-carrier protein] reductase / trans-2-enoyl-CoA reductase: MECR.

Reaction sequence 3:
1. Palmitoyl-CoA <=> trans-Hexadec-2-enoyl-CoA. Palmitoyl-CoA + FAD <=> trans-Hexadec-2-enoyl-CoA + FADH2 (R01279, EC 1.3.3.6, 1.3.8.7, 1.3.8.8, 1.3.8.9). Catalysed by acyl-CoA oxidase: ACOX1 (101145668), ACOX3 (101152360); acyl-CoA dehydrogenase: ACADM (101139967); long-chain-acyl-CoA dehydrogenase: ACADL (101127206); very long chain acyl-CoA dehydrogenase: ACADVL (101143346).
2. trans-Hexadec-2-enoyl-CoA <=> (S)-3-Hydroxyhexadecanoyl-CoA. (S)-3-Hydroxyhexadecanoyl-CoA <=> trans-Hexadec-2-enoyl-CoA + H2O (R04738, EC 4.2.1.17). Catalysed by enoyl-CoA hydratase: ECHS1 (101144756); enoyl-CoA hydratase / 3-hydroxyacyl-CoA dehydrogenase / 3,2-trans-enoyl-CoA isomerase: EHHADH (101130472); enoyl-CoA hydratase / long-chain 3-hydroxyacyl-CoA dehydrogenase: HADHA (101143053).
3. (S)-3-Hydroxyhexadecanoyl-CoA <=> 3-Oxopalmitoyl-CoA. (S)-3-Hydroxyhexadecanoyl-CoA + NAD+ <=> 3-Oxopalmitoyl-CoA + NADH + H+ (R04737, EC 1.1.1.211, 1.1.1.35). Catalysed by 3-hydroxyacyl-CoA dehydrogenase: HADH (101139662); enoyl-CoA hydratase / 3-hydroxyacyl-CoA dehydrogenase / 3,2-trans-enoyl-CoA isomerase: EHHADH; enoyl-CoA hydratase / long-chain 3-hydroxyacyl-CoA dehydrogenase: HADHA.
4. 3-Oxopalmitoyl-CoA <=> Tetradecanoyl-CoA + Acetyl-CoA. Tetradecanoyl-CoA + Acetyl-CoA <=> CoA + 3-Oxopalmitoyl-CoA (R03991, EC 2.3.1.16). Catalysed by acetyl-CoA acyltransferase 2: ACAA2 (101146857); acetyl-CoA acyltransferase: HADHB (101126225); acetyl-CoA acyltransferase 1: ACAA1 (101141231).
5. Tetradecanoyl-CoA <=> trans-Tetradec-2-enoyl-CoA. Tetradecanoyl-CoA + FAD <=> trans-Tetradec-2-enoyl-CoA + FADH2 (R03990, EC 1.3.3.6, 1.3.8.7, 1.3.8.8, 1.3.8.9). Catalysed by acyl-CoA oxidase: ACOX1, ACOX3; acyl-CoA dehydrogenase: ACADM; long-chain-acyl-CoA dehydrogenase: ACADL; very long chain acyl-CoA dehydrogenase: ACADVL.
6. trans-Tetradec-2-enoyl-CoA <=> (S)-3-Hydroxytetradecanoyl-CoA. (S)-3-Hydroxytetradecanoyl-CoA <=> trans-Tetradec-2-enoyl-CoA + H2O (R04740, EC 4.2.1.17). Catalysed by enoyl-CoA hydratase: ECHS1; enoyl-CoA hydratase / 3-hydroxyacyl-CoA dehydrogenase / 3,2-trans-enoyl-CoA isomerase: EHHADH; enoyl-CoA hydratase / long-chain 3-hydroxyacyl-CoA dehydrogenase: HADHA.
7. (S)-3-Hydroxytetradecanoyl-CoA <=> 3-Oxotetradecanoyl-CoA. (S)-3-Hydroxytetradecanoyl-CoA + NAD+ <=> 3-Oxotetradecanoyl-CoA + NADH (R04739, EC 1.1.1.211, 1.1.1.35). Catalysed by 3-hydroxyacyl-CoA dehydrogenase: HADH; enoyl-CoA hydratase / 3-hydroxyacyl-CoA dehydrogenase / 3,2-trans-enoyl-CoA isomerase: EHHADH; enoyl-CoA hydratase / long-chain 3-hydroxyacyl-CoA dehydrogenase: HADHA.
8. 3-Oxotetradecanoyl-CoA <=> Lauroyl-CoA + Acetyl-CoA. Lauroyl-CoA + Acetyl-CoA <=> CoA + 3-Oxotetradecanoyl-CoA (R03858, EC 2.3.1.16). Catalysed by acetyl-CoA acyltransferase 2: ACAA2; acetyl-CoA acyltransferase: HADHB; acetyl-CoA acyltransferase 1: ACAA1.
9. Lauroyl-CoA <=> 2-trans-Dodecenoyl-CoA. Lauroyl-CoA + FAD <=> 2-trans-Dodecenoyl-CoA + FADH2 (R03857, EC 1.3.3.6, 1.3.8.7, 1.3.8.8). Catalysed by acyl-CoA oxidase: ACOX1, ACOX3; acyl-CoA dehydrogenase: ACADM; long-chain-acyl-CoA dehydrogenase: ACADL.
10. 2-trans-Dodecenoyl-CoA <=> (S)-3-Hydroxydodecanoyl-CoA. (S)-3-Hydroxydodecanoyl-CoA <=> 2-trans-Dodecenoyl-CoA + H2O (R04170, EC 4.2.1.17). Catalysed by enoyl-CoA hydratase: ECHS1; enoyl-CoA hydratase / 3-hydroxyacyl-CoA dehydrogenase / 3,2-trans-enoyl-CoA isomerase: EHHADH; enoyl-CoA hydratase / long-chain 3-hydroxyacyl-CoA dehydrogenase: HADHA.
11. (S)-3-Hydroxydodecanoyl-CoA <=> 3-Oxododecanoyl-CoA. (S)-3-Hydroxydodecanoyl-CoA + NAD+ <=> 3-Oxododecanoyl-CoA + NADH + H+ (R04741, EC 1.1.1.211, 1.1.1.35). Catalysed by 3-hydroxyacyl-CoA dehydrogenase: HADH; enoyl-CoA hydratase / 3-hydroxyacyl-CoA dehydrogenase / 3,2-trans-enoyl-CoA isomerase: EHHADH; enoyl-CoA hydratase / long-chain 3-hydroxyacyl-CoA dehydrogenase: HADHA.
12. 3-Oxododecanoyl-CoA <=> Decanoyl-CoA + Acetyl-CoA. Decanoyl-CoA + Acetyl-CoA <=> CoA + 3-Oxododecanoyl-CoA (R04742, EC 2.3.1.16). Catalysed by acetyl-CoA acyltransferase 2: ACAA2; acetyl-CoA acyltransferase: HADHB; acetyl-CoA acyltransferase 1: ACAA1.
13. Decanoyl-CoA <=> trans-Dec-2-enoyl-CoA. Decanoyl-CoA + FAD <=> trans-Dec-2-enoyl-CoA + FADH2 (R04754, EC 1.3.3.6, 1.3.8.7, 1.3.8.8). Catalysed by acyl-CoA oxidase: ACOX1, ACOX3; acyl-CoA dehydrogenase: ACADM; long-chain-acyl-CoA dehydrogenase: ACADL.
14. trans-Dec-2-enoyl-CoA <=> (S)-Hydroxydecanoyl-CoA. (S)-Hydroxydecanoyl-CoA <=> trans-Dec-2-enoyl-CoA + H2O (R04744, EC 4.2.1.17). Catalysed by enoyl-CoA hydratase: ECHS1; enoyl-CoA hydratase / 3-hydroxyacyl-CoA dehydrogenase / 3,2-trans-enoyl-CoA isomerase: EHHADH; enoyl-CoA hydratase / long-chain 3-hydroxyacyl-CoA dehydrogenase: HADHA.
15. (S)-Hydroxydecanoyl-CoA <=> 3-Oxodecanoyl-CoA. (S)-Hydroxydecanoyl-CoA + NAD+ <=> 3-Oxodecanoyl-CoA + NADH + H+ (R04743, EC 1.1.1.211, 1.1.1.35). Catalysed by 3-hydroxyacyl-CoA dehydrogenase: HADH; enoyl-CoA hydratase / 3-hydroxyacyl-CoA dehydrogenase / 3,2-trans-enoyl-CoA isomerase: EHHADH; enoyl-CoA hydratase / long-chain 3-hydroxyacyl-CoA dehydrogenase: HADHA.
16. 3-Oxodecanoyl-CoA <=> Octanoyl-CoA + Acetyl-CoA. Octanoyl-CoA + Acetyl-CoA <=> CoA + 3-Oxodecanoyl-CoA (R03778, EC 2.3.1.16). Catalysed by acetyl-CoA acyltransferase 2: ACAA2; acetyl-CoA acyltransferase: HADHB; acetyl-CoA acyltransferase 1: ACAA1.
17. Octanoyl-CoA <=> trans-Oct-2-enoyl-CoA. Octanoyl-CoA + FAD <=> trans-Oct-2-enoyl-CoA + FADH2 (R03777, EC 1.3.3.6, 1.3.8.7, 1.3.8.8). Catalysed by acyl-CoA oxidase: ACOX1, ACOX3; acyl-CoA dehydrogenase: ACADM; long-chain-acyl-CoA dehydrogenase: ACADL.
18. trans-Oct-2-enoyl-CoA <=> (S)-3-Hydroxyoctanoyl-CoA. (S)-3-Hydroxyoctanoyl-CoA <=> trans-Oct-2-enoyl-CoA + H2O (R04746, EC 4.2.1.17). Catalysed by enoyl-CoA hydratase: ECHS1; enoyl-CoA hydratase / 3-hydroxyacyl-CoA dehydrogenase / 3,2-trans-enoyl-CoA isomerase: EHHADH; enoyl-CoA hydratase / long-chain 3-hydroxyacyl-CoA dehydrogenase: HADHA.
19. (S)-3-Hydroxyoctanoyl-CoA <=> 3-Oxooctanoyl-CoA. (S)-3-Hydroxyoctanoyl-CoA + NAD+ <=> 3-Oxooctanoyl-CoA + NADH + H+ (R04745, EC 1.1.1.211, 1.1.1.35). Catalysed by 3-hydroxyacyl-CoA dehydrogenase: HADH; enoyl-CoA hydratase / 3-hydroxyacyl-CoA dehydrogenase / 3,2-trans-enoyl-CoA isomerase: EHHADH; enoyl-CoA hydratase / long-chain 3-hydroxyacyl-CoA dehydrogenase: HADHA.
20. 3-Oxooctanoyl-CoA <=> Hexanoyl-CoA + Acetyl-CoA. Hexanoyl-CoA + Acetyl-CoA <=> CoA + 3-Oxooctanoyl-CoA (R04747, EC 2.3.1.16). Catalysed by acetyl-CoA acyltransferase 2: ACAA2; acetyl-CoA acyltransferase: HADHB; acetyl-CoA acyltransferase 1: ACAA1.
21. Hexanoyl-CoA <=> trans-Hex-2-enoyl-CoA. Hexanoyl-CoA + FAD <=> trans-Hex-2-enoyl-CoA + FADH2 (R04751, EC 1.3.3.6, 1.3.8.1, 1.3.8.5, 1.3.8.7, 1.3.8.8). Catalysed by acyl-CoA oxidase: ACOX1, ACOX3; butyryl-CoA dehydrogenase: ACADS (101139640); acyl-CoA dehydrogenase: ACADM; long-chain-acyl-CoA dehydrogenase: ACADL; short-chain 2-methylacyl-CoA dehydrogenase: ACADSB (101132470).
22. trans-Hex-2-enoyl-CoA <=> (S)-Hydroxyhexanoyl-CoA. (S)-Hydroxyhexanoyl-CoA <=> trans-Hex-2-enoyl-CoA + H2O (R04749, EC 4.2.1.17). Catalysed by enoyl-CoA hydratase: ECHS1; enoyl-CoA hydratase / 3-hydroxyacyl-CoA dehydrogenase / 3,2-trans-enoyl-CoA isomerase: EHHADH; enoyl-CoA hydratase / long-chain 3-hydroxyacyl-CoA dehydrogenase: HADHA.
23. (S)-Hydroxyhexanoyl-CoA <=> 3-Oxohexanoyl-CoA. (S)-Hydroxyhexanoyl-CoA + NAD+ <=> 3-Oxohexanoyl-CoA + NADH + H+ (R04748, EC 1.1.1.211, 1.1.1.35). Catalysed by 3-hydroxyacyl-CoA dehydrogenase: HADH; enoyl-CoA hydratase / 3-hydroxyacyl-CoA dehydrogenase / 3,2-trans-enoyl-CoA isomerase: EHHADH; enoyl-CoA hydratase / long-chain 3-hydroxyacyl-CoA dehydrogenase: HADHA.
24. 3-Oxohexanoyl-CoA <=> Butanoyl-CoA + Acetyl-CoA. Acetyl-CoA + Butanoyl-CoA <=> CoA + 3-Oxohexanoyl-CoA (R01177, EC 2.3.1.16, 2.3.1.9). Catalysed by acetyl-CoA C-acetyltransferase: ACAT2 (101143116), ACAT1 (101153895); acetyl-CoA acyltransferase 2: ACAA2; acetyl-CoA acyltransferase: HADHB; acetyl-CoA acyltransferase 1: ACAA1.
25. Butanoyl-CoA <=> Crotonoyl-CoA. Butanoyl-CoA + FAD <=> FADH2 + Crotonoyl-CoA (R01175, EC 1.3.3.6, 1.3.8.1, 1.3.8.7). Catalysed by acyl-CoA oxidase: ACOX1, ACOX3; butyryl-CoA dehydrogenase: ACADS; acyl-CoA dehydrogenase: ACADM; short-chain 2-methylacyl-CoA dehydrogenase: ACADSB.
26. Crotonoyl-CoA <=> (S)-3-Hydroxybutanoyl-CoA. (S)-3-Hydroxybutanoyl-CoA <=> Crotonoyl-CoA + H2O (R03026, EC 4.2.1.17). Catalysed by enoyl-CoA hydratase: ECHS1; enoyl-CoA hydratase / 3-hydroxyacyl-CoA dehydrogenase / 3,2-trans-enoyl-CoA isomerase: EHHADH; enoyl-CoA hydratase / long-chain 3-hydroxyacyl-CoA dehydrogenase: HADHA.
27. (S)-3-Hydroxybutanoyl-CoA <=> Acetoacetyl-CoA. (S)-3-Hydroxybutanoyl-CoA + NAD+ <=> Acetoacetyl-CoA + NADH + H+ (R01975, EC 1.1.1.35). Catalysed by 3-hydroxyacyl-CoA dehydrogenase: HADH; enoyl-CoA hydratase / 3-hydroxyacyl-CoA dehydrogenase / 3,2-trans-enoyl-CoA isomerase: EHHADH.
28. Acetoacetyl-CoA <=> Acetyl-CoA. 2 Acetyl-CoA <=> CoA + Acetoacetyl-CoA (R00238, EC 2.3.1.16, 2.3.1.9). Catalysed by acetyl-CoA C-acetyltransferase: ACAT2, ACAT1; acetyl-CoA acyltransferase 2: ACAA2; acetyl-CoA acyltransferase: HADHB; acetyl-CoA acyltransferase 1: ACAA1.

Reaction sequence 4:
1. Acyl-CoA + Acetyl-CoA => 3-Oxoacyl-CoA. Acyl-CoA + Acetyl-CoA <=> CoA + 3-Oxoacyl-CoA (R00391, EC 2.3.1.16). Catalysed by acetyl-CoA acyltransferase 2: ACAA2; acetyl-CoA acyltransferase: HADHB.
2. 3-Oxoacyl-CoA => (3S)-3-Hydroxyacyl-CoA. (3S)-3-Hydroxyacyl-CoA + NAD+ <=> 3-Oxoacyl-CoA + NADH + H+ (R01778, EC 1.1.1.211, 1.1.1.35). Catalysed by 3-hydroxyacyl-CoA dehydrogenase: HADH; enoyl-CoA hydratase / long-chain 3-hydroxyacyl-CoA dehydrogenase: HADHA.

This pathway is Metabolic pathways - Gorilla gorilla gorilla (western lowland gorilla).
KEGG pathway ggo01100
Class: Pathway map
